D-Alanine metabolism in Bifidobacterium longum subsp. longum (strain ATCC 15707 / DSM 20219 / JCM 1217 / NCTC 11818 / E194b)
Subsystem of Path2Models BMID000000140816, a genome-scale metabolic model of Bifidobacterium longum subsp. longum (strain ATCC 15707 / DSM 20219 / JCM 1217 / NCTC 11818 / E194b). It holds 2 reactions and 2 genes.
The model assigns no subsystems; reactions are grouped by the KEGG pathway of their KEGG reaction, so a group may be only a fragment of its pathway. Arrows are two-way because the pipeline did not curate directions.

reaction | equation | compartment | EC | gene rule | PMID
D-alanine:D-alanine ligase (ADP-forming) | H(+) + D-alanyl-D-alanine + ADP + phosphate <-> 2 D-alanine zwitterion + ATP | intracellular | 6.3.2.4 | BLLJ_RS01380 | -
alanine racemase | D-alanine zwitterion <-> L-alanine zwitterion | intracellular | 5.1.1.1 | alr | -

Genes: BLLJ_RS01380, alr